One subsystem of Path2Models BMID000000141096, a genome-scale metabolic model of Acinetobacter baumannii (strain AB0057): 12 reactions and 23 genes.
The model assigns no subsystems; reactions are grouped by the KEGG pathway of their KEGG reaction, so a group may be only a fragment of its pathway. Arrows are two-way because the pipeline did not curate directions.

1. R05146, EC 2.3.1.-
   (KDO)2-(lauroyl)-lipid IVA + holo-[acyl-carrier protein] <=> a dodecanoyl-[acp] + (KDO)2-lipid IVA  (intracellular)
   Genes: AB57_0511 or AB57_1430 or AB57_3019 or MetaCyc_GHQY_1440_MONOMER

2. CMP-3-deoxy-D-manno-oct-2-ulosonate:(KDO)-lipid IVA 3-deoxy-D-manno-oct-2-ulosonate transferase, EC 2.4.99.13
   H(+) + CMP + (KDO)2-lipid IVA <=> (KDO)-lipid IVA + CMP-3-deoxy-D-manno-octulosonate  (intracellular)
   Genes: AB57_3761

3. CTP:3-deoxy-D-manno-octulosonate cytidylyltransferase, EC 2.7.7.38
   H(+) + diphosphate(3-) + CMP-3-deoxy-D-manno-octulosonate <=> CTP(3-) + 3-deoxy-D-manno-octulosonate  (intracellular)
   Genes: AB57_1802 or MetaCyc_GHQY_1803_MONOMER or MetaCyc_GHQY_1804_MONOMER

4. 3-Deoxy-D-manno-octulosonate-8-phosphate 8-phosphohydrolase, EC 3.1.3.45
   phosphate + 3-deoxy-D-manno-octulosonate <=> 8-phosphonato-3-deoxy-D-manno-oct-2-ulosonate(3-) + H2O  (intracellular)
   Genes: AB57_1410 or MetaCyc_GHQY_1420_MONOMER

5. phosphoenolpyruvate:D-arabinose-5-phosphate C-(1-carboxyvinyl)transferase (phosphate-hydrolysing, 2-carboxy-2-oxoethyl-forming), EC 2.5.1.55, 4.1.2.16
   D-arabinose 5-phosphate + H2O + phosphoenolpyruvate <=> 8-phosphonato-3-deoxy-D-manno-oct-2-ulosonate(3-) + phosphate  (intracellular)
   Genes: AB57_2231 or MetaCyc_GHQY_2228_MONOMER

6. CMP-3-deoxy-D-manno-oct-2-ulosonate:lipid IVA 3-deoxy-D-manno-oct-2-ulosonate transferase, EC 2.4.99.12
   H(+) + (KDO)-lipid IVA + CMP <=> lipid IVA(4-) + CMP-3-deoxy-D-manno-octulosonate  (intracellular)
   Genes: AB57_3761

7. ATP:2,3,2',3'-tetrakis(3-hydroxytetradecanoyl)-D-glucosaminyl-beta-D-1,6-glucosaminyl-alpha-phosphate 4-O'-phosphotransferase, EC 2.7.1.130
   H(+) + lipid IVA(4-) + ADP <=> lipid A disaccharide + ATP  (intracellular)
   Genes: AB57_1800 or MetaCyc_GHQY_1802_MONOMER

8. UDP-2,3-bis(3-hydroxytetradecanoyl)glucosamine:2,3-bis-(3-hydroxytetradecanoyl)-alpha-D-glucosaminyl-1-phosphate 2,3-bis(3-hydroxytetradecanoyl)-glucosaminyltransferase, EC 2.4.1.182
   H(+) + lipid A disaccharide + UDP <=> UDP-2,3-bis(3-hydroxytetradecanoyl)-D-glucosamine(2-) + lipid X(2-)  (intracellular)
   Genes: AB57_1894 or MetaCyc_GHQY_1895_MONOMER

9. UDP-2,3-bis[(3R)-3-hydroxymyristoyl]-alpha-D-glucosamine 2,3-bis[(3R)-3-hydroxymyristoyl]-beta-D-glucosaminyl 1-phosphate phosphohydrolase, EC 3.6.1.54
   2 H(+) + lipid X(2-) + UMP(2-) <=> UDP-2,3-bis(3-hydroxytetradecanoyl)-D-glucosamine(2-) + H2O  (intracellular)
   Genes: AB57_2442 or MetaCyc_GHQY_2432_MONOMER

10. (3R)-3-hydroxymyristoyl-[acyl-carrier protein]:UDP-3-O-[(3R)-3-hydroxymyristoyl]-alpha-D-glucosamine N-acetyltransferase, EC 2.3.1.191
   UDP-2,3-bis(3-hydroxytetradecanoyl)-D-glucosamine(2-) + holo-[acyl-carrier protein] <=> (3R)-3-Hydroxytetradecanoyl-[acyl-carrier protein] + UDP-3-O-[(3R)-3-hydroxytetradecanoyl]-D-glucosamine(1-)  (intracellular)
   Genes: AB57_2312

11. (R)-3-Hydroxytetradecanoly-[acyl-carrier-protein]:UDP-N-acetyl-glucosamine 3-O-(3-hydroxytetradecanoyl)transferase, EC 2.3.1.129
   UDP-3-O-[(3R)-3-hydroxytetradecanoyl]-N-acetyl-alpha-D-glucosamine + holo-[acyl-carrier protein] <=> (3R)-3-Hydroxytetradecanoyl-[acyl-carrier protein] + UDP-N-acetyl-alpha-D-glucosamine(2-)  (intracellular)
   Genes: AB57_2310

12. UDP-3-O-[(3R)-3-hydroxymyristoyl]-N-acetylglucosamine amidohydrolase, EC 3.5.1.108
   H2O + UDP-3-O-[(3R)-3-hydroxytetradecanoyl]-N-acetyl-alpha-D-glucosamine <=> UDP-3-O-[(3R)-3-hydroxytetradecanoyl]-D-glucosamine(1-) + acetate  (intracellular)
   Genes: AB57_3781 or MetaCyc_GHQY_3770_MONOMER or MetaCyc_GHQY_3771_MONOMER

Genes: AB57_1802, MetaCyc_GHQY_1803_MONOMER, MetaCyc_GHQY_1804_MONOMER, AB57_1410, MetaCyc_GHQY_1420_MONOMER, AB57_1800, MetaCyc_GHQY_1802_MONOMER, AB57_1894, MetaCyc_GHQY_1895_MONOMER, AB57_0511, AB57_1430, AB57_3019, MetaCyc_GHQY_1440_MONOMER, AB57_3761, AB57_2442, MetaCyc_GHQY_2432_MONOMER, AB57_2231, MetaCyc_GHQY_2228_MONOMER, AB57_2312, AB57_3781, MetaCyc_GHQY_3770_MONOMER, MetaCyc_GHQY_3771_MONOMER, AB57_2310

Subsystem: Lipopolysaccharide biosynthesis